lane121s003955_bin.1.s (franciscozorrilla/soil_auxo): Membrane Lipid Metabolism
Organism: an organism or community that the file does not name
55 reactions and 11 genes.
The model file names no subsystems; reactions are grouped by the subsystem or pathway that their identifiers have in BiGG, VMH, KEGG or MetaCyc, so a group may be only a fragment of its pathway.

- FAD + Stearoyl-CoA (n-C18:0CoA) ⇌ FADH2 + Trans-Octadec-2-enoyl-CoA in the cytosol. Acyl-CoA dehydrogenase (octadecanoyl-CoA), encoded by NODE_17_length_103321_cov_99_623232_24. Rhea 40843, 40844; MetaNetX MNXR95317.
- Octadecenoyl-CoA (n-C18:1CoA) ⇌ Trans-Octadec-2-enoyl-CoA in the cytosol. 3-cis-2-trans-enoyl-CoA isomerase (EC 5.3.3.8), encoded by NODE_10_length_166765_cov_135_557185_103 or NODE_27_length_45976_cov_114_077801_18 or NODE_27_length_45976_cov_114_077801_7. MetaNetX MNXR96942.
- (S)-3-Hydroxyoctadecanoyl-CoA ⇌ H2O + Trans-Octadec-2-enoyl-CoA in the cytosol. 3-hydroxyacyl-CoA dehydratase (3-hydroxyoctadecanoyl-CoA) (EC 4.2.1.134, 4.2.1.17), encoded by NODE_10_length_166765_cov_135_557185_103 or NODE_27_length_45976_cov_114_077801_18 or NODE_27_length_45976_cov_114_077801_7 or NODE_5_length_262356_cov_103_638728_3. MetaNetX MNXR97893.
- Tetradecenoyl-CoA (n-C14:1CoA) ⇌ Trans-Tetradec-2-enoyl-CoA in the cytosol. 3-cis-2-trans-enoyl-CoA isomerase (EC 5.3.3.8), encoded by NODE_10_length_166765_cov_135_557185_103 or NODE_27_length_45976_cov_114_077801_18 or NODE_27_length_45976_cov_114_077801_7. MetaNetX MNXR96940.
- FAD + Tetradecanoyl-CoA (n-C14:0CoA) ⇌ FADH2 + Trans-Tetradec-2-enoyl-CoA in the cytosol. Acyl-CoA dehydrogenase (tetradecanoyl-CoA) (EC 1.3.3.6, 1.3.8.7, 1.3.8.8, 1.3.8.9, 1.3.99.-, 1.3.99.3), encoded by NODE_17_length_103321_cov_99_623232_24. Rhea 28358, 28359; KEGG R03990; MetaNetX MNXR95300.
- (S)-3-Hydroxytetradecanoyl-CoA ⇌ H2O + Trans-Tetradec-2-enoyl-CoA in the cytosol. 3-hydroxyacyl-CoA dehydratase (3-hydroxytetradecanoyl-CoA) (EC 4.2.1.17, 4.2.1.74), encoded by NODE_10_length_166765_cov_135_557185_103 or NODE_27_length_45976_cov_114_077801_18 or NODE_27_length_45976_cov_114_077801_7 or NODE_5_length_262356_cov_103_638728_3. Rhea 31171, 31172; KEGG R04740; MetaNetX MNXR97891.
- Hexadecenoyl-CoA (n-C16:1CoA) ⇌ Trans-Hexadec-2-enoyl-CoA in the cytosol. 3-cis-2-trans-enoyl-CoA isomerase (EC 5.3.3.8), encoded by NODE_10_length_166765_cov_135_557185_103 or NODE_27_length_45976_cov_114_077801_18 or NODE_27_length_45976_cov_114_077801_7. MetaNetX MNXR96941.
- FAD + Palmitoyl-CoA (n-C16:0CoA) ⇌ FADH2 + Trans-Hexadec-2-enoyl-CoA in the cytosol. Acyl-CoA dehydrogenase (hexadecanoyl-CoA) (EC 1.3.3.6, 1.3.8.7, 1.3.8.8, 1.3.8.9, 1.3.99.-, 1.3.99.3), encoded by NODE_17_length_103321_cov_99_623232_24. Rhea 30747, 30748; KEGG R01279; MetaNetX MNXR95301.
- (S)-3-Hydroxyhexadecanoyl-CoA ⇌ H2O + Trans-Hexadec-2-enoyl-CoA in the cytosol. 3-hydroxyacyl-CoA dehydratase (3-hydroxyhexadecanoyl-CoA) (EC 4.2.1.17, 4.2.1.74), encoded by NODE_10_length_166765_cov_135_557185_103 or NODE_27_length_45976_cov_114_077801_18 or NODE_27_length_45976_cov_114_077801_7 or NODE_5_length_262356_cov_103_638728_3. Rhea 31163, 31164; KEGG R04738; MetaNetX MNXR97892.
- 3-Oxododecanoyl-CoA + CoA → Acetyl-CoA + Decanoyl-CoA (n-C10:0CoA) in the cytosol. 3-ketoacyl-CoA thiolase, encoded by NODE_10_length_166765_cov_135_557185_132 or NODE_5_length_262356_cov_103_638728_4.
- 2 Acetyl-CoA ⇌ Acetoacetyl-CoA + CoA in the cytosol. Acetyl-CoA C-acetyltransferase (EC 2.3.1.9), encoded by NODE_10_length_166765_cov_135_557185_132 or NODE_1_length_615203_cov_120_834644_204. Rhea 21036, 21037; KEGG R00238; MetaNetX MNXR95194.
- Acetoacetyl-CoA + H+ + NADH ⇌ (S)-3-Hydroxybutanoyl-CoA + NAD+ in the cytosol. 3-hydroxyacyl-CoA dehydrogenase (acetoacetyl-CoA) (EC 1.1.1.35), encoded by NODE_27_length_45976_cov_114_077801_17 or NODE_5_length_262356_cov_103_638728_3. Rhea 30799, 30800; KEGG R01975; MetaNetX MNXR100541.
- (S)-3-Hydroxybutanoyl-CoA ⇌ Crotonoyl-CoA + H2O in the cytosol. 3-hydroxyacyl-CoA dehydratase (3-hydroxybutanoyl-CoA) (EC 4.2.1.150, 4.2.1.17, 4.2.1.55), encoded by NODE_10_length_166765_cov_135_557185_103 or NODE_27_length_45976_cov_114_077801_18 or NODE_27_length_45976_cov_114_077801_7 or NODE_5_length_262356_cov_103_638728_3. Rhea 26558, 26559; KEGG R03026; MetaNetX MNXR97883.
- (S)-3-Hydroxybutanoyl-CoA + NAD+ → Acetoacetyl-CoA + H+ + NADH in the cytosol. 3-hydroxyacyl-CoA dehydrogenase (acetoacetyl-CoA) (EC 1.1.1.35), encoded by NODE_5_length_262356_cov_103_638728_3. Rhea 30799, 30800; KEGG R01975; MetaNetX MNXR100541.
- Acetoacetyl-CoA + CoA → 2 Acetyl-CoA in the cytosol. 3-ketoacyl-CoA thiolase (EC 2.3.1.9), encoded by NODE_10_length_166765_cov_135_557185_132 or NODE_5_length_262356_cov_103_638728_4. Rhea 21036, 21037; KEGG R00238; MetaNetX MNXR95194.
- Acetyl-CoA + Butanoyl-CoA ⇌ 3-Oxohexanoyl-CoA + CoA in the cytosol. Acetyl-CoA C-acyltransferase (butanoyl-CoA) (r) (EC 2.3.1.16, 2.3.1.9), encoded by NODE_10_length_166765_cov_135_557185_132 or NODE_24_length_57269_cov_114_721395_15. Rhea 31111, 31112; KEGG R01177; MetaNetX MNXR95196.
- 3-Oxohexanoyl-CoA + CoA → Acetyl-CoA + Butanoyl-CoA in the cytosol. 3-ketoacyl-CoA thiolase, encoded by NODE_10_length_166765_cov_135_557185_132 or NODE_5_length_262356_cov_103_638728_4.
- Acetyl-CoA + Hexanoyl-CoA (n-C6:0CoA) ⇌ 3-Oxooctanoyl-CoA + CoA in the cytosol. Acetyl-CoA C-acyltransferase (hexanoyl-CoA) (r) (EC 2.3.1.9), encoded by NODE_10_length_166765_cov_135_557185_132 or NODE_24_length_57269_cov_114_721395_15. MetaNetX MNXR95197.
- 3-Oxooctanoyl-CoA + CoA → Acetyl-CoA + Hexanoyl-CoA (n-C6:0CoA) in the cytosol. 3-ketoacyl-CoA thiolase, encoded by NODE_10_length_166765_cov_135_557185_132 or NODE_5_length_262356_cov_103_638728_4.
- Acetyl-CoA + Octanoyl-CoA (n-C8:0CoA) ⇌ 3-Oxodecanoyl-CoA + CoA in the cytosol. Acetyl-CoA C-acyltransferase (octanoyl-CoA) (r) (EC 2.3.1.16, 2.3.1.9), encoded by NODE_10_length_166765_cov_135_557185_132 or NODE_24_length_57269_cov_114_721395_15. Rhea 31087, 31088; KEGG R03778; MetaNetX MNXR95198.
- 3-Oxodecanoyl-CoA + CoA → Acetyl-CoA + Octanoyl-CoA (n-C8:0CoA) in the cytosol. 3-ketoacyl-CoA thiolase, encoded by NODE_10_length_166765_cov_135_557185_132 or NODE_5_length_262356_cov_103_638728_4.
- Acetyl-CoA + Decanoyl-CoA (n-C10:0CoA) ⇌ 3-Oxododecanoyl-CoA + CoA in the cytosol. Acetyl-CoA C-acyltransferase (decanoyl-CoA) (r) (EC 2.3.1.9), encoded by NODE_10_length_166765_cov_135_557185_132. MetaNetX MNXR95199.
- 3-Oxododecanoyl-CoA + H+ + NADH ⇌ (S)-3-Hydroxydodecanoyl-CoA + NAD+ in the cytosol. 3-hydroxyacyl-CoA dehydrogenase (3-oxododecanoyl-CoA) (EC 1.1.1.211, 1.1.1.35), encoded by NODE_27_length_45976_cov_114_077801_17 or NODE_5_length_262356_cov_103_638728_3. Rhea 31179, 31180; KEGG R04741; MetaNetX MNXR100546.
- (S)-3-Hydroxydodecanoyl-CoA ⇌ Trans-Dodec-2-enoyl-CoA + H2O in the cytosol. 3-hydroxyacyl-CoA dehydratase (3-hydroxydodecanoyl-CoA) (EC 4.2.1.17, 4.2.1.74), encoded by NODE_10_length_166765_cov_135_557185_103 or NODE_27_length_45976_cov_114_077801_18 or NODE_27_length_45976_cov_114_077801_7 or NODE_5_length_262356_cov_103_638728_3. Rhea 31075, 31076; KEGG R04170; MetaNetX MNXR97890.
- Dodecanoyl-CoA (n-C12:0CoA) + FAD ⇌ Trans-Dodec-2-enoyl-CoA + FADH2 in the cytosol. Acyl-CoA dehydrogenase (dodecanoyl-CoA) (EC 1.3.3.6, 1.3.8.7, 1.3.8.8, 1.3.99.-, 1.3.99.3), encoded by NODE_17_length_103321_cov_99_623232_24. Rhea 31039, 31040; KEGG R03857; MetaNetX MNXR95299.
- (S)-3-Hydroxydodecanoyl-CoA + NAD+ → 3-Oxododecanoyl-CoA + H+ + NADH in the cytosol. 3-hydroxyacyl-CoA dehydrogenase (3-oxododecanoyl-CoA) (EC 1.1.1.211, 1.1.1.35), encoded by NODE_5_length_262356_cov_103_638728_3. Rhea 31179, 31180; KEGG R04741; MetaNetX MNXR100546.
- Acetyl-CoA + Dodecanoyl-CoA (n-C12:0CoA) ⇌ 3-Oxotetradecanoyl-CoA + CoA in the cytosol. Acetyl-CoA C-acyltransferase (dodecanoyl-CoA) (r) (EC 2.3.1.16, 2.3.1.9), encoded by NODE_10_length_166765_cov_135_557185_132. Rhea 31091, 31092; KEGG R03858; MetaNetX MNXR95201.
- 3-Oxotetradecanoyl-CoA + CoA → Acetyl-CoA + Dodecanoyl-CoA (n-C12:0CoA) in the cytosol. 3-ketoacyl-CoA thiolase, encoded by NODE_10_length_166765_cov_135_557185_132 or NODE_5_length_262356_cov_103_638728_4.
- Acetyl-CoA + Tetradecanoyl-CoA (n-C14:0CoA) ⇌ 3-Oxohexadecanoyl-CoA + CoA in the cytosol. Acetyl-CoA C-acyltransferase (tetradecanoyl-CoA) (r) (EC 2.3.1.155, 2.3.1.16, 2.3.1.9), encoded by NODE_10_length_166765_cov_135_557185_132 or NODE_24_length_57269_cov_114_721395_15. Rhea 18161, 18162; KEGG R03991; MetaNetX MNXR95203.
- 3-Oxohexadecanoyl-CoA + CoA → Acetyl-CoA + Tetradecanoyl-CoA (n-C14:0CoA) in the cytosol. 3-ketoacyl-CoA thiolase, encoded by NODE_10_length_166765_cov_135_557185_132 or NODE_5_length_262356_cov_103_638728_4.
- 3-Oxooctadecanoyl-CoA + CoA ⇌ Acetyl-CoA + Palmitoyl-CoA (n-C16:0CoA) in the cytosol. Acetyl-CoA acyltransferase (hexadecanoyl-CoA), (r), encoded by NODE_10_length_166765_cov_135_557185_132 or NODE_5_length_262356_cov_103_638728_4. Rhea 35279, 35280; MetaNetX MNXR95204.
- Acetyl-CoA + ATP + Bicarbonate → ADP + H+ + Malonyl CoA + Phosphate in the cytosol. Acetyl-CoA carboxylase (EC 6.4.1.2), no gene assigned. Rhea 11308, 11309; KEGG R00742; MetaNetX MNXR95219.
- Acyl carrier protein + Malonyl CoA ⇌ CoA + Malonyl-[acyl-carrier protein] in the cytosol. Malonyl-CoA-ACP transacylase (EC 2.3.1.-, 2.3.1.0, 2.3.1.39, 2.3.1.85, 2.3.1.86), encoded by NODE_17_length_103321_cov_99_623232_78. KEGG R01626; MetaNetX MNXR101421.
- Acetyl-CoA + Propanoyl-CoA ⇌ 3-Ocopentanoyl-CoA + CoA in the cytosol. Acetyl-CoA C-acyltransferase (3-oxovaleryl-CoA), encoded by NODE_10_length_166765_cov_135_557185_132. MetaNetX MNXR105195.
- 3-Ocopentanoyl-CoA + H+ + NADH ⇌ 3-Hydroxypentoyl-CoA + NAD+ in the cytosol. 3-hydroxyacyl-CoA dehydrogenase (3-hydroxyacyl-CoA dehydrogenase (3-oxovaleryl-CoA)), encoded by NODE_27_length_45976_cov_114_077801_17. MetaNetX MNXR100745.
- 3-Hydroxypentoyl-CoA ⇌ H2O + Pent-2-enoyl-CoA in the cytosol. 3-hydroxyacyl-CoA dehydratase (3-hydroxypentanoyl-CoA), encoded by NODE_10_length_166765_cov_135_557185_103 or NODE_27_length_45976_cov_114_077801_18 or NODE_27_length_45976_cov_114_077801_7. MetaNetX MNXR105198.
- 3-Oxohexadecanoyl-CoA + H+ + NADH ⇌ (S)-3-Hydroxyhexadecanoyl-CoA + NAD+ in the cytosol. 3-hydroxyacyl-CoA dehydrogenase (3-oxohexadecanoyl-CoA) (EC 1.1.1.211, 1.1.1.35), encoded by NODE_27_length_45976_cov_114_077801_17 or NODE_5_length_262356_cov_103_638728_3. Rhea 31159, 31160; KEGG R04737; MetaNetX MNXR100548.
- (S)-3-Hydroxyhexadecanoyl-CoA + NAD+ → 3-Oxohexadecanoyl-CoA + H+ + NADH in the cytosol. 3-hydroxyacyl-CoA dehydrogenase (3-oxohexadecanoyl-CoA) (EC 1.1.1.211, 1.1.1.35), encoded by NODE_5_length_262356_cov_103_638728_3. Rhea 31159, 31160; KEGG R04737; MetaNetX MNXR100548.
- 3-Oxotetradecanoyl-CoA + H+ + NADH ⇌ (S)-3-Hydroxytetradecanoyl-CoA + NAD+ in the cytosol. 3-hydroxyacyl-CoA dehydrogenase (3-oxotetradecanoyl-CoA) (EC 1.1.1.211, 1.1.1.35), encoded by NODE_27_length_45976_cov_114_077801_17 or NODE_5_length_262356_cov_103_638728_3. Rhea 31167, 31168; KEGG R04739; MetaNetX MNXR100547.
- (S)-3-Hydroxytetradecanoyl-CoA + NAD+ → 3-Oxotetradecanoyl-CoA + H+ + NADH in the cytosol. 3-hydroxyacyl-CoA dehydrogenase (3-oxotetradecanoyl-CoA) (EC 1.1.1.211, 1.1.1.35), encoded by NODE_5_length_262356_cov_103_638728_3. Rhea 31167, 31168; KEGG R04739; MetaNetX MNXR100547.
- FAD + Octanoyl-CoA (n-C8:0CoA) ⇌ FADH2 + Trans-Oct-2-enoyl-CoA in the cytosol. Acyl-CoA dehydrogenase (octanoyl-CoA) (EC 1.3.3.6, 1.3.8.7, 1.3.8.8, 1.3.99.-, 1.3.99.3), encoded by NODE_17_length_103321_cov_99_623232_24. Rhea 30943, 30944; KEGG R03777; MetaNetX MNXR95304.
- (S)-3-Hydroxyoctanoyl-CoA ⇌ H2O + Trans-Oct-2-enoyl-CoA in the cytosol. 3-hydroxyacyl-CoA dehydratase (3-hydroxyoctanoyl-CoA) (EC 4.2.1.17, 4.2.1.74), encoded by NODE_10_length_166765_cov_135_557185_103 or NODE_27_length_45976_cov_114_077801_18 or NODE_27_length_45976_cov_114_077801_7 or NODE_5_length_262356_cov_103_638728_3. Rhea 31199, 31200; KEGG R04746; MetaNetX MNXR97888.
- 3-Oxodecanoyl-CoA + H+ + NADH ⇌ (S)-3-Hydroxydecanoyl-CoA + NAD+ in the cytosol. 3-hydroxyacyl-CoA dehydrogenase (3-oxodecanoyl-CoA) (EC 1.1.1.211, 1.1.1.35), encoded by NODE_27_length_45976_cov_114_077801_17 or NODE_5_length_262356_cov_103_638728_3. Rhea 31187, 31188; KEGG R04743; MetaNetX MNXR100545.
- (S)-3-Hydroxydecanoyl-CoA ⇌ Trans-Dec-2-enoyl-CoA + H2O in the cytosol. 3-hydroxyacyl-CoA dehydratase (3-hydroxydecanoyl-CoA) (EC 4.2.1.17, 4.2.1.74), encoded by NODE_10_length_166765_cov_135_557185_103 or NODE_27_length_45976_cov_114_077801_18 or NODE_27_length_45976_cov_114_077801_7 or NODE_5_length_262356_cov_103_638728_3. Rhea 31191, 31192; KEGG R04744; MetaNetX MNXR97889.
- Decanoyl-CoA (n-C10:0CoA) + FAD ⇌ Trans-Dec-2-enoyl-CoA + FADH2 in the cytosol. Acyl-CoA dehydrogenase (decanoyl-CoA) (EC 1.3.99.3), encoded by NODE_17_length_103321_cov_99_623232_24. MetaNetX MNXR95298.
- (S)-3-Hydroxydecanoyl-CoA + NAD+ → 3-Oxodecanoyl-CoA + H+ + NADH in the cytosol. 3-hydroxyacyl-CoA dehydrogenase (3-oxodecanoyl-CoA) (EC 1.1.1.211, 1.1.1.35), encoded by NODE_5_length_262356_cov_103_638728_3. Rhea 31187, 31188; KEGG R04743; MetaNetX MNXR100545.
- FAD + Hexanoyl-CoA (n-C6:0CoA) ⇌ FADH2 + Trans-Hex-2-enoyl-CoA in the cytosol. Acyl-CoA dehydrogenase (hexanoyl-CoA) (EC 1.3.99.3), encoded by NODE_17_length_103321_cov_99_623232_24. MetaNetX MNXR95303.
- (S)-3-Hydroxyhexanoyl-CoA ⇌ H2O + Trans-Hex-2-enoyl-CoA in the cytosol. 3-hydroxyacyl-CoA dehydratase (3-hydroxyhexanoyl-CoA) (EC 4.2.1.17, 4.2.1.74), encoded by NODE_10_length_166765_cov_135_557185_103 or NODE_27_length_45976_cov_114_077801_18 or NODE_27_length_45976_cov_114_077801_7 or NODE_5_length_262356_cov_103_638728_3. Rhea 30547, 30548; KEGG R04749; MetaNetX MNXR97886.
- 3-Oxooctanoyl-CoA + H+ + NADH ⇌ (S)-3-Hydroxyoctanoyl-CoA + NAD+ in the cytosol. 3-hydroxyacyl-CoA dehydrogenase (3-oxooctanoyl-CoA) (EC 1.1.1.211, 1.1.1.35), encoded by NODE_27_length_45976_cov_114_077801_17 or NODE_5_length_262356_cov_103_638728_3. Rhea 31195, 31196; KEGG R04745; MetaNetX MNXR100544.
- (S)-3-Hydroxyoctanoyl-CoA + NAD+ → 3-Oxooctanoyl-CoA + H+ + NADH in the cytosol. 3-hydroxyacyl-CoA dehydrogenase (3-oxooctanoyl-CoA) (EC 1.1.1.211, 1.1.1.35), encoded by NODE_5_length_262356_cov_103_638728_3. Rhea 31195, 31196; KEGG R04745; MetaNetX MNXR100544.
- Butanoyl-CoA + FAD → Crotonoyl-CoA + FADH2 in the cytosol. Acyl-CoA dehydrogenase (butanoyl-CoA) (EC 1.3.3.6, 1.3.8.1, 1.3.8.7, 1.3.99.-, 1.3.99.3), encoded by NODE_17_length_103321_cov_99_623232_24. Rhea 24004, 24005; KEGG R01175; MetaNetX MNXR95302.
- 3-Oxohexanoyl-CoA + H+ + NADH ⇌ (S)-3-Hydroxyhexanoyl-CoA + NAD+ in the cytosol. 3-hydroxyacyl-CoA dehydrogenase (3-oxohexanoyl-CoA) (EC 1.1.1.211, 1.1.1.35), encoded by NODE_27_length_45976_cov_114_077801_17 or NODE_5_length_262356_cov_103_638728_3. Rhea 31143, 31144; KEGG R04748; MetaNetX MNXR100543.
- (S)-3-Hydroxyhexanoyl-CoA + NAD+ → 3-Oxohexanoyl-CoA + H+ + NADH in the cytosol. 3-hydroxyacyl-CoA dehydrogenase (3-oxohexanoyl-CoA) (EC 1.1.1.211, 1.1.1.35), encoded by NODE_5_length_262356_cov_103_638728_3. Rhea 31143, 31144; KEGG R04748; MetaNetX MNXR100543.
- 3-Oxooctadecanoyl-CoA + H+ + NADH ⇌ (S)-3-Hydroxyoctadecanoyl-CoA + NAD+ in the cytosol. 3-hydroxyacyl-CoA dehydrogenase (3-oxooctadecanoyl-CoA), peroxisomal (EC 1.1.1.35), encoded by NODE_27_length_45976_cov_114_077801_17 or NODE_5_length_262356_cov_103_638728_3. MetaNetX MNXR100549.
- (S)-3-Hydroxyoctadecanoyl-CoA + NAD+ → 3-Oxooctadecanoyl-CoA + H+ + NADH in the cytosol. 3-hydroxyacyl-CoA dehydrogenase (3-oxooctadecanoyl-CoA) (EC 1.1.1.35), encoded by NODE_5_length_262356_cov_103_638728_3. MetaNetX MNXR100549.

Genes: NODE_10_length_166765_cov_135_557185_132, NODE_5_length_262356_cov_103_638728_4, NODE_1_length_615203_cov_120_834644_204, NODE_24_length_57269_cov_114_721395_15, NODE_17_length_103321_cov_99_623232_24, NODE_10_length_166765_cov_135_557185_103, NODE_27_length_45976_cov_114_077801_18, NODE_27_length_45976_cov_114_077801_7, NODE_5_length_262356_cov_103_638728_3, NODE_27_length_45976_cov_114_077801_17, NODE_17_length_103321_cov_99_623232_78